Pathway: Alanine, aspartate and glutamate metabolism - Rhodococcus sp. WMMA185
KEGG pathway rhw00250
Organism: Rhodococcus sp. WMMA185 (Prokaryotes > Bacteria > Actinomycetota > Rhodococcus)
The steps and any description are KEGG's general ones. This genome's genes are matched to them by orthology.
Class: Metabolism > Amino acid metabolism

GABA (gamma-Aminobutyrate) shunt (module M00027, complete in this genome):
1) L-Glutamate => 4-Aminobutanoate. L-Glutamate <=> 4-Aminobutanoate + CO2 (R00261, EC 4.1.1.15). Catalysed by glutamate decarboxylase: BFN03_02935.
2) 4-Aminobutanoate <=> Succinate semialdehyde. 4-Aminobutanoate + 2-Oxoglutarate <=> Succinate semialdehyde + L-Glutamate (R01648, EC 2.6.1.19). Catalysed by 4-aminobutyrate aminotransferase: BFN03_15175.
3) Succinate semialdehyde => Succinate. Succinate semialdehyde + NAD+ + H2O <=> Succinate + NADH + H+ (R00713, EC 1.2.1.16). Catalysed by succinate-semialdehyde dehydrogenase / glutarate-semialdehyde dehydrogenase: BFN03_17495, BFN03_15180, BFN03_03310. Alternatively: Succinate semialdehyde + NADP+ + H2O <=> Succinate + NADPH + H+ (R00714, EC 1.2.1.16, 1.2.1.79). Catalysed by succinate-semialdehyde dehydrogenase / glutarate-semialdehyde dehydrogenase: BFN03_17495, BFN03_15180, BFN03_03310.

Further reactions:
- L-Glutamate <=> Ammonia + 2-Oxoglutarate. L-Glutamate + NAD+ + H2O <=> 2-Oxoglutarate + Ammonia + NADH + H+ (R00243, EC 1.4.1.2, 1.4.1.3). Catalysed by glutamate dehydrogenase (NAD(P)+): BFN03_03315; glutamate dehydrogenase: BFN03_10805.
- L-Glutamate <=> Ammonia + 2-Oxoglutarate. L-Glutamate + NADP+ + H2O <=> 2-Oxoglutarate + Ammonia + NADPH + H+ (R00248, EC 1.4.1.13, 1.4.1.3). Catalysed by glutamate dehydrogenase (NAD(P)+): BFN03_03315; glutamate synthase (NADPH) large chain: BFN03_17710, BFN03_09135; glutamate synthase (NADPH) small chain: gltD (BFN03_17705).
- L-Glutamine + 2-Oxoglutarate => L-Glutamate. 2 L-Glutamate + NADP+ <=> L-Glutamine + 2-Oxoglutarate + NADPH + H+ (R00114, EC 1.4.1.13). Catalysed by glutamate synthase (NADPH) large chain: BFN03_17710, BFN03_09135; glutamate synthase (NADPH) small chain: gltD.
- L-Glutamate => L-Glutamine. ATP + L-Glutamate + Ammonia <=> ADP + Orthophosphate + L-Glutamine (R00253, EC 6.3.1.2). Catalysed by glutamine synthetase: BFN03_10035, BFN03_11895.
- L-Glutamine => Ammonia + L-Glutamate. L-Glutamine + H2O <=> L-Glutamate + Ammonia (R00256, EC 3.5.1.2, 6.3.5.5). Catalysed by glutaminase: BFN03_06565; carbamoyl-phosphate synthase large subunit: BFN03_07325; carbamoyl-phosphate synthase small subunit: BFN03_07320; phosphoribosylformylglycinamidine synthase subunit PurQ / glutaminase: BFN03_14335.
- L-Glutamine => Carbamoyl phosphate. 2 ATP + L-Glutamine + HCO3- + H2O <=> 2 ADP + Orthophosphate + L-Glutamate + Carbamoyl phosphate (R00575, EC 6.3.5.5). Catalysed by carbamoyl-phosphate synthase large subunit: BFN03_07325; carbamoyl-phosphate synthase small subunit: BFN03_07320.
- L-Glutamine => D-Glucosamine 6-phosphate. L-Glutamine + D-Fructose 6-phosphate <=> L-Glutamate + D-Glucosamine 6-phosphate (R00768, EC 2.6.1.16). Catalysed by glutamine---fructose-6-phosphate transaminase (isomerizing): BFN03_03695.
- L-Glutamine => 5-Phosphoribosylamine. 5-Phosphoribosylamine + Diphosphate + L-Glutamate <=> L-Glutamine + 5-Phospho-alpha-D-ribose 1-diphosphate + H2O (R01072, EC 2.4.2.14). Catalysed by amidophosphoribosyltransferase: BFN03_14290.
- (S)-1-Pyrroline-5-carboxylate <=> L-Glutamate. (S)-1-Pyrroline-5-carboxylate + NAD+ + 2 H2O <=> L-Glutamate + NADH + H+ (R00707, EC 1.2.1.88). Catalysed by 1-pyrroline-5-carboxylate dehydrogenase: BFN03_02655.
- (S)-1-Pyrroline-5-carboxylate <=> L-Glutamate. (S)-1-Pyrroline-5-carboxylate + NADP+ + 2 H2O <=> L-Glutamate + NADPH + H+ (R00708, EC 1.2.1.88). Catalysed by 1-pyrroline-5-carboxylate dehydrogenase: BFN03_02655.
- L-Alanine <=> Pyruvate. L-Alanine + 2-Oxoglutarate <=> Pyruvate + L-Glutamate (R00258, EC 2.6.1.2). Catalysed by alanine-synthesizing transaminase: BFN03_01170.
- Pyruvate => L-Alanine. L-Alanine + NAD+ + H2O <=> Pyruvate + Ammonia + NADH + H+ (R00396, EC 1.4.1.1). Catalysed by alanine dehydrogenase: BFN03_15425.
- L-Aspartate => Oxaloacetate. L-Aspartate + H2O + Oxygen <=> Oxaloacetate + Ammonia + Hydrogen peroxide (R00357, EC 1.4.3.16). Catalysed by L-aspartate oxidase: BFN03_09250.
- L-Asparagine => L-Aspartate. L-Asparagine + H2O <=> L-Aspartate + Ammonia (R00485, EC 3.5.1.1). Catalysed by L-asparaginase: BFN03_14925.
- L-Aspartate => Fumarate. L-Aspartate <=> Fumarate + Ammonia (R00490, EC 4.3.1.1). Catalysed by aspartate ammonia-lyase: BFN03_15495.
- L-Aspartate <=> L-Asparagine. ATP + L-Aspartate + L-Glutamine + H2O <=> AMP + Diphosphate + L-Asparagine + L-Glutamate (R00578, EC 6.3.5.4). Catalysed by asparagine synthase (glutamine-hydrolysing): BFN03_13765, BFN03_13770, BFN03_09895.
- L-Aspartate => N6-(1,2-Dicarboxyethyl)-AMP. GTP + IMP + L-Aspartate <=> GDP + Orthophosphate + N6-(1,2-Dicarboxyethyl)-AMP (R01135, EC 6.3.4.4). Catalysed by adenylosuccinate synthase: BFN03_01405.
- N6-(1,2-Dicarboxyethyl)-AMP => Fumarate. N6-(1,2-Dicarboxyethyl)-AMP <=> Fumarate + AMP (R01083, EC 4.3.2.2). Catalysed by adenylosuccinate lyase: BFN03_14445.
- L-Aspartate => N-Carbamoyl-L-aspartate. Carbamoyl phosphate + L-Aspartate <=> Orthophosphate + N-Carbamoyl-L-aspartate (R01397, EC 2.1.3.2). Catalysed by aspartate carbamoyltransferase catalytic subunit: BFN03_07305.
- L-Aspartate => N-(L-Arginino)succinate. ATP + L-Citrulline + L-Aspartate <=> AMP + Diphosphate + N-(L-Arginino)succinate (R01954, EC 6.3.4.5). Catalysed by argininosuccinate synthase: BFN03_08830.
- N-(L-Arginino)succinate => Fumarate. N-(L-Arginino)succinate <=> Fumarate + L-Arginine (R01086, EC 4.3.2.1). Catalysed by argininosuccinate lyase: BFN03_08825.

Compounds on the reference map, across all species:
Ammonia; Pyruvate; L-Glutamate; 2-Oxoglutarate; Oxaloacetate; L-Alanine; Succinate; L-Aspartate; L-Glutamine; Fumarate; L-Asparagine; Citrate; Carbamoyl phosphate; Succinate semialdehyde; 4-Aminobutanoate; D-Glucosamine 6-phosphate; D-Aspartate; N-Carbamoyl-L-aspartate; 2-Oxoglutaramate; N-Acetyl-L-aspartate; 2-Oxosuccinamate; 5-Phosphoribosylamine; N-(L-Arginino)succinate; N6-(1,2-Dicarboxyethyl)-AMP; (S)-1-Pyrroline-5-carboxylate; N-Acetylaspartylglutamate; beta-Citryl-L-glutamate; N-Acetylaspartylglutamylglutamate

Modules complete in this genome:
- GABA (gamma-Aminobutyrate) shunt (M00027)

Related pathways:
- Glycolysis / Gluconeogenesis; Citrate cycle (TCA cycle); Arginine biosynthesis; Purine metabolism; Pyrimidine metabolism; Glycine, serine and threonine metabolism; Monobactam biosynthesis; Lysine biosynthesis; Arginine and proline metabolism; Histidine metabolism; beta-Alanine metabolism; Cyanoamino acid metabolism; D-Amino acid metabolism; Glutathione metabolism; Amino sugar and nucleotide sugar metabolism; Pyruvate metabolism; Glyoxylate and dicarboxylate metabolism; Butanoate metabolism; C5-Branched dibasic acid metabolism; Nicotinate and nicotinamide metabolism; Pantothenate and CoA biosynthesis; Porphyrin metabolism; Nitrogen metabolism
